SRR9222312.asm1 (Gibbons-Lab/2021_microbiome_course_data): Alternate Carbon Metabolism
Organism: an organism or community that the file does not name
88 reactions and 63 genes.
The model file names no subsystems; reactions are grouped by the subsystem or pathway that their identifiers have in BiGG, VMH, KEGG or MetaCyc, so a group may be only a fragment of its pathway.

1. 1,3-propanediol dehydrogenase
   3-Hydroxypropanal + H+ + NADPH ⇌ 1,3-Propanediol + NADP+  (cytosol)

2. Alpha-amylase
   1,4-alpha-D-glucan → Maltohexaose  (cytosol)
   Genes: k141_20_295

3. Amylomaltase (maltohexaose), EC 2.4.1.25
   Maltose + Maltohexaose → D-Glucose + Maltoheptaose  (cytosol)
   Genes: k141_21_215

4. Maltodextrin glucosidase (maltoheptaose), EC 3.2.1.20
   H2O + Maltoheptaose → D-Glucose + Maltohexaose  (cytosol)
   Genes: k141_18_112

5. Maltodextrin glucosidase (maltohexaose), EC 3.2.1.20
   H2O + Maltohexaose → D-Glucose + Maltopentaose  (cytosol)
   Genes: k141_18_112

6. Amylomaltase (maltopentaose), EC 2.4.1.25
   Maltose + Maltopentaose → D-Glucose + Maltohexaose  (cytosol)
   Genes: k141_21_215

7. Maltodextrin phosphorylase (maltohexaose), EC 2.4.1.1
   Maltohexaose + Phosphate ⇌ D-Glucose 1-phosphate + Maltopentaose  (cytosol)
   Genes: k141_26_26

8. Maltodextrin phosphorylase (maltopentaose), EC 2.4.1.1
   Maltopentaose + Phosphate ⇌ D-Glucose 1-phosphate + Maltotetraose  (cytosol)
   Genes: k141_26_26

9. Maltodextrin phosphorylase (maltoheptaose), EC 2.4.1.1
   Maltoheptaose + Phosphate ⇌ D-Glucose 1-phosphate + Maltohexaose  (cytosol)
   Genes: k141_26_26

10. Phosphoglucomutase, EC 5.4.2.2, 5.4.2.5, 5.4.2.8
   D-Glucose 1-phosphate ⇌ D-Glucose 6-phosphate  (cytosol)
   Genes: k141_21_62 or k141_27_499 or k141_27_74

11. Amylomaltase (maltotetraose), EC 2.4.1.25
   Maltose + Maltotetraose → D-Glucose + Maltopentaose  (cytosol)
   Genes: k141_21_215

12. Maltodextrin glucosidase (maltopentaose), EC 3.2.1.20, 3.2.1.74
   H2O + Maltopentaose → D-Glucose + Maltotetraose  (cytosol)
   Genes: k141_18_112

13. Maltodextrin glucosidase (maltotetraose)
   H2O + Maltotetraose → D-Glucose + Maltotriose  (cytosol)
   Genes: k141_18_112

14. Amylomaltase (maltotriose), EC 2.4.1.25
   Maltose + Maltotriose → D-Glucose + Maltotetraose  (cytosol)
   Genes: k141_21_215

15. Maltodextrin glucosidase (maltotriose), EC 3.2.1.20
   H2O + Maltotriose → D-Glucose + Maltose  (cytosol)
   Genes: k141_18_112

16. Maltose trehalose isomerase, EC 5.4.99.16
   Trehalose ⇌ Maltose  (cytosol)
   Genes: k141_18_112

17. Arbutin 6-phosphate glucohydrolase, EC 3.2.1.86
   Arbutin 6-phosphate + H2O → D-Glucose 6-phosphate + Hydroquinone  (cytosol)
   Genes: k141_13_19 or k141_20_176

18. Alcohol dehydrogenase (methanol), EC 1.1.1.244
   Methanol + NAD+ ⇌ Formaldehyde + H+ + NADH  (cytosol)
   Genes: k141_21_112 or k141_21_162 or (k141_21_112 and k141_21_162)

19. Alcohol dehydrogenase (butanol), EC 1.1.1.-
   Butanol + NAD+ ⇌ Butanal + H+ + NADH  (cytosol)
   Genes: k141_28_81

20. Aldehyde dehydrogenase (butanal, NAD)
   Butanal + H2O + NAD+ → Butyrate (n-C4:0) + 2 H+ + NADH  (cytosol)

21. Aldehyde dehydrogenase (phenylacetaldehyde, NAD), EC 1.2.1.39, 1.2.1.5
   H2O + NAD+ + Phenylacetaldehyde ⇌ 2 H+ + NADH + Phenylacetic acid  (cytosol)
   Genes: k141_27_88

22. N-acetyl-D-mannosamine kinase, EC 2.7.1.60
   N-Acetyl-D-mannosamine + ATP → N-Acetyl-D-mannosamine 6-phosphate + ADP + H+  (cytosol)
   Genes: k141_27_110

23. N-acetylmannosamine 6-phosphate epimerase, EC 5.1.3.9
   N-Acetyl-D-mannosamine 6-phosphate ⇌ N-Acetyl-D-glucosamine 6-phosphate  (cytosol)

24. N-acetylglucosamine-6-phosphate deacetylase, EC 3.5.1.25
   N-Acetyl-D-glucosamine 6-phosphate + H2O → Acetate + D-Glucosamine 6-phosphate  (cytosol)
   Genes: k141_27_375

25. Glucosamine-6-phosphate deaminase, EC 3.5.99.6
   D-Glucosamine 6-phosphate + H2O → D-Fructose 6-phosphate + Ammonium  (cytosol)
   Genes: k141_27_338

26. D-fructose 6-phosphate phosphatase
   D-Fructose 6-phosphate + H2O → D-Fructose + Phosphate  (cytosol)
   Genes: k141_13_24 or k141_23_9 or k141_26_49

27. Hexokinase (D-fructose:ATP), EC 2.7.1.1, 2.7.1.4
   ATP + D-Fructose → ADP + D-Fructose 6-phosphate + H+  (cytosol)
   Genes: k141_20_305 or k141_20_66 or k141_27_110

28. Mannitol-1-phosphate 5-dehydrogenase, EC 1.1.1.17
   D-Mannitol 1-phosphate + NAD+ ⇌ D-Fructose 6-phosphate + H+ + NADH  (cytosol)

29. Mannose-6-phosphate isomerase, EC 5.3.1.8
   D-Mannose 6-phosphate ⇌ D-Fructose 6-phosphate  (cytosol)
   Genes: k141_18_67 or k141_20_67

30. Sorbitol-6-phosphate dehydrogenase, EC 1.1.1.140
   NAD+ + D-Sorbitol 6-phosphate ⇌ D-Fructose 6-phosphate + H+ + NADH  (cytosol)
   Genes: k141_21_136

31. L-ascorbate 6-phosphate lactonase, EC 3.1.1.-
   L-ascorbate-6-phosphate + H2O → 3-keto-L-gulonate-6-phosphate + H+  (cytosol)

32. 3-keto-L-gulonate 6-phosphate decarboxylase, EC 4.1.1.85
   3-keto-L-gulonate-6-phosphate + H+ → CO2 + L-Xylulose 5-phosphate  (cytosol)

33. L-xylulose 5-phosphate 3-epimerase, EC 5.-.-.-, 5.1.3.22
   L-Xylulose 5-phosphate → L-Ribulose 5-phosphate  (cytosol)

34. L-ribulose-phosphate 4-epimerase, EC 5.1.3.4
   L-Ribulose 5-phosphate ⇌ D-Xylulose 5-phosphate  (cytosol)
   Genes: k141_20_10

35. 6-phospho-beta-glucosidase
   6-Phospho-beta-D-glucosyl-(1,4)-D-glucose + H2O → D-Glucose 6-phosphate + D-Glucose  (cytosol)
   Genes: k141_13_19 or k141_20_176

36. Diacetylchitobiose-6-phosphate hydrolase
   Diacetylchitobiose-6-phosphate + H2O → N-Acetyl-D-glucosamine 6-phosphate + N-Acetyl-D-glucosamine  (cytosol)

37. Deoxyribokinase, EC 2.7.1.15
   ATP + Deoxyribose → 2-Deoxy-D-ribose 5-phosphate + ADP + H+  (cytosol)

38. Deoxyribose-phosphate aldolase, EC 4.1.2.4
   2-Deoxy-D-ribose 5-phosphate → Acetaldehyde + Glyceraldehyde 3-phosphate  (cytosol)
   Genes: k141_21_73

39. Aldehyde dehydrogenase (acetaldehyde, NAD), EC 1.2.1.3, 1.2.1.5
   Acetaldehyde + H2O + NAD+ → Acetate + 2 H+ + NADH  (cytosol)
   Genes: k141_27_88

40. Aldehyde dehydrogenase (acetaldehyde, NADP), EC 1.2.1.-, 1.2.1.4, 1.2.1.5
   Acetaldehyde + H2O + NADP+ → Acetate + 2 H+ + NADPH  (cytosol)
   Genes: k141_27_33 or k141_27_88

41. Glyceraldehyde-3-phosphate phosphatase
   Glyceraldehyde 3-phosphate + H2O → D-Glyceraldehyde + Phosphate  (cytosol)
   Genes: k141_27_499

42. Alcohol dehydrogenase (glycerol), EC 1.1.1.21, 1.1.1.72
   D-Glyceraldehyde + H+ + NADH ⇌ Glycerol + NAD+  (cytosol)
   Genes: k141_21_112 or k141_21_162 or k141_27_88 or k141_28_81

43. Glycerol dehydrogenase, EC 1.1.1.6
   Glycerol + NAD+ → Dihydroxyacetone + H+ + NADH  (cytosol)
   Genes: k141_18_120

44. Dihydroxyacetone phosphotransferase, EC 2.7.1.121
   Dihydroxyacetone + Phosphoenolpyruvate → Dihydroxyacetone phosphate + Pyruvate  (cytosol)
   Genes: (k141_18_123 and k141_18_124) or (k141_18_123 and k141_18_124 and k141_27_89) or (k141_18_122 and k141_18_123 and k141_18_124 and k141_27_89 and k141_27_90)

45. Glycerol-3-phosphate dehydrogenase (NADP), EC 1.1.1.94
   Glycerol 3-phosphate + NADP+ ⇌ Dihydroxyacetone phosphate + H+ + NADPH  (cytosol)
   Genes: k141_28_29

46. Tagatose-bisphosphate aldolase, EC 4.1.2.40
   D-Tagatose 1,6-biphosphate ⇌ Dihydroxyacetone phosphate + Glyceraldehyde 3-phosphate  (cytosol)
   Genes: k141_28_87

47. Methylisocitrate lyase, EC 4.1.3.30
   Methylisocitrate ⇌ Pyruvate + Succinate  (cytosol)

48. Phosphopentomutase 2 (deoxyribose), EC 5.4.2.7
   2-Deoxy-D-ribose 1-phosphate ⇌ 2-Deoxy-D-ribose 5-phosphate  (cytosol)
   Genes: k141_13_47

49. D-fructose 1-phosphate phosphatase
   D-Fructose 1-phosphate + H2O → D-Fructose + Phosphate  (cytosol)
   Genes: k141_13_24 or k141_23_9

50. Beta-fructofuranosidase, EC 3.2.1.26
   H2O + Sucrose 6-phosphate → D-Fructose + D-Glucose 6-phosphate  (cytosol)
   Genes: k141_18_11 or k141_20_64

51. Fructose-1-phosphate kinase, EC 2.7.1.56
   ATP + D-Fructose 1-phosphate → ADP + D-Fructose 1,6-bisphosphate + H+  (cytosol)
   Genes: k141_27_482

52. Glycerol-3-phosphatase, EC 3.1.3.2, 3.1.3.21
   Glycerol 3-phosphate + H2O → Glycerol + Phosphate  (cytosol)
   Genes: k141_13_24 or k141_27_60

53. Galactitol-1-phosphate dehydrogenase, EC 1.1.1.251
   Galactitol 1-phosphate + NAD+ ⇌ H+ + NADH + D-Tagatose 6-phosphate  (cytosol)
   Genes: k141_21_154

54. Phosphofructokinase, EC 2.7.1.11, 2.7.1.144, 2.7.1.56
   ATP + D-Tagatose 6-phosphate → ADP + H+ + D-Tagatose 1,6-biphosphate  (cytosol)
   Genes: k141_27_3 or k141_27_482

55. 3-hydroxyadipyl-CoA dehydrogenase (NAD+), EC 1.1.1.157, 1.1.1.35
   (3S)-3-Hydroxyadipyl-CoA + NAD+ ⇌ H+ + NADH + 3-Oxoadipyl-CoA  (cytosol)

56. Hydroxypyruvate isomerase, EC 5.3.1.22
   Hydroxypyruvate ⇌ 2-Hydroxy-3-oxopropanoate  (cytosol)

57. Hydroxypyruvate reductase (NADH), EC 1.1.1.26, 1.1.1.29, 1.1.1.81
   H+ + Hydroxypyruvate + NADH → (R)-Glycerate + NAD+  (cytosol)
   Genes: k141_20_308 or k141_21_24

58. Hydroxypyruvate reductase (NADPH), EC 1.1.1.79, 1.1.1.81
   H+ + Hydroxypyruvate + NADPH → (R)-Glycerate + NADP+  (cytosol)
   Genes: k141_20_308

59. B-galactosidase, EC 3.2.1.108, 3.2.1.23
   H2O + Lactose → D-Galactose + D-Glucose  (cytosol)
   Genes: k141_18_104

60. Galactokinase, EC 2.7.1.6
   ATP + D-Galactose ⇌ ADP + Alpha-D-Galactose 1-phosphate + H+  (cytosol)
   Genes: k141_18_109 or k141_27_325

61. Lactaldehyde dehydrogenase, EC 1.2.1.22
   H2O + L-Lactaldehyde + NAD+ → 2 H+ + L-Lactate + NADH  (cytosol)
   Genes: k141_27_88

62. Lacaldehyde reductase (S-propane-1,2-diol forming), EC 1.1.1.77
   H+ + L-Lactaldehyde + NADH ⇌ (S)-Propane-1,2-diol + NAD+  (cytosol)
   Genes: k141_21_112 or k141_21_162 or (k141_21_112 and k141_21_162)

63. Malate decarboxylating oxidoreductase (decarboxylating), EC 1.1.1.83
   D-Malate + NAD+ → CO2 + NADH + Pyruvate  (cytosol)
   Genes: k141_27_7

64. 3-Methylbutanoyl-CoA:(acceptor) 2,3-oxidoreductase, EC 1.3.8.4, 1.3.8.7, 1.3.99.10
   FAD + Isovaleryl-CoA ⇌ 3-Methylbut-2-enoyl-CoA + FADH2  (cytosol)

65. 2-Oxobutanoate formate lyase, EC 2.3.1.54
   2-Oxobutanoate + CoA → Formate + Propanoyl-CoA  (cytosol)
   Genes: k141_20_149 or k141_20_170 or (k141_20_149 and k141_20_170)

66. 2-methylcitrate synthase, EC 2.3.3.5
   H2O + Oxaloacetate + Propanoyl-CoA → 2-Methylcitrate + CoA + H+  (cytosol)
   Genes: k141_27_92

67. 2-methylcitrate dehydratase, EC 4.2.1.79
   2-Methylcitrate → Cis-2-Methylaconitate + H2O  (cytosol)

68. 2-methylisocitrate dehydratase, EC 4.2.1.99
   Cis-2-Methylaconitate + H2O ⇌ Methylisocitrate  (cytosol)
   Genes: k141_27_5 or k141_27_93

69. Phosphate acetyltransferase, EC 2.3.1.222, 2.3.1.8
   Phosphate + Propanoyl-CoA → CoA + Propanoyl phosphate  (cytosol)
   Genes: k141_26_59

70. Propionate kinase, EC 2.7.2.15
   ADP + Propanoyl phosphate ⇌ ATP + Propionate (n-C3:0)  (cytosol)
   Genes: k141_28_54

71. Phosphoglycolate phosphatase, EC 3.1.3.18
   2-Phosphoglycolate + H2O → Glycolate + Phosphate  (cytosol)
   Genes: k141_27_499

72. Glycolate oxidase
   Glycolate + Menaquinone 8 → Glyoxylate + Menaquinol 8  (cytosol)

73. Phosphomannomutase, EC 5.4.2.8
   D-Mannose 1-phosphate ⇌ D-Mannose 6-phosphate  (cytosol)
   Genes: k141_21_62 or k141_27_67 or k141_27_74

74. Mannose 6-phosphate phosphatase
   H2O + D-Mannose 6-phosphate → D-Mannose + Phosphate  (cytosol)
   Genes: k141_13_24 or k141_23_9 or k141_26_49 or k141_27_499

75. Hexokinase (D-mannose:ATP), EC 2.7.1.1, 2.7.1.7
   ATP + D-Mannose → ADP + H+ + D-Mannose 6-phosphate  (cytosol)
   Genes: k141_27_110

76. Propane-1,2-diol:NADP+ 1-oxidoreductase, EC 1.1.1
   H+ + D-Lactaldehyde + NADPH → (R)-Propane-1,2-diol + NADP+  (cytosol)
   Genes: k141_18_102 or k141_27_438

77. Phosphopentomutase, EC 5.4.2.2, 5.4.2.7
   Alpha-D-Ribose 1-phosphate ⇌ Alpha-D-Ribose 5-phosphate  (cytosol)
   Genes: k141_13_47 or k141_21_62 or k141_27_74

78. Ribose 5-phosphate phosphatase
   H2O + Alpha-D-Ribose 5-phosphate → Phosphate + D-Ribose  (cytosol)
   Genes: k141_13_24 or k141_23_9

79. Sucrose hydrolyzing enzyme, EC 2.4.1.10, 2.4.1.4, 2.4.1.9, 3.2.1.10, 3.2.1.20, 3.2.1.26, 3.2.1.48
   H2O + Sucrose → D-Fructose + D-Glucose  (cytosol)
   Genes: k141_18_11 or k141_18_112 or k141_20_64

80. D Tagatose 1 phosphate kinase
   ATP + D-Tagatose-1-phosphate → ADP + 3 H+ + D-Tagatose 1,6-biphosphate  (cytosol)
   Genes: k141_27_482

81. Trehalose-6-phosphate hydrolase, EC 3.2.1.122, 3.2.1.93
   H2O + Alpha,alpha'-Trehalose 6-phosphate → D-Glucose 6-phosphate + D-Glucose  (cytosol)
   Genes: k141_18_112

82. UDPglucose 4-epimerase, EC 5.1.3.2
   UDPglucose ⇌ UDPgalactose  (cytosol)
   Genes: k141_15_31 or k141_18_107

83. UDPgalactose pyrophosphohydrolase, EC 3.6.1.45
   H2O + UDPgalactose → Alpha-D-Galactose 1-phosphate + 2 H+ + UMP  (periplasm)
   Genes: k141_21_187

84. D-galactose 1-phosphatase, EC 3.1.3.94
   Alpha-D-Galactose 1-phosphate + H2O → D-Galactose + Phosphate  (periplasm)

85. Gamma-glutamyl-gamma aminobutyric acid dehydrogenase, EC 1.2.1.-
   Gamma-glutamyl-gamma-butyraldehyde + H2O + NADP+ ⇌ Gamma-glutamyl-gamma aminobutyric acid + 2 H+ + NADPH  (cytosol)
   Genes: k141_27_88

86. Gamma-glutamyl-gamma-aminobutyric acid hydrolase, EC 3.5.1.94
   Gamma-glutamyl-gamma aminobutyric acid + H2O → 4-Aminobutanoate + L-Glutamate  (cytosol)
   Genes: k141_26_68

87. Gamma glutamyl putrescine synthase, EC 6.3.1.11
   ATP + L-Glutamate + Putrescine → ADP + Gamma-glutamyl-putrescine + H+ + Phosphate  (cytosol)
   Genes: k141_20_23

88. Gamma glutamyl putrescine oxidase
   Gamma-glutamyl-putrescine + H2O + O2 → Gamma-glutamyl-gamma-butyraldehyde + Hydrogen peroxide + Ammonium  (cytosol)

Genes: k141_20_295, k141_13_19, k141_20_176, k141_27_375, k141_21_112, k141_21_162, k141_27_88, k141_28_81, k141_27_33, k141_21_215, k141_27_110, k141_18_123, k141_18_124, k141_27_89, k141_18_122, k141_27_90, k141_21_73, k141_13_24, k141_23_9, k141_26_49, k141_18_11, k141_20_64, k141_27_482, k141_28_29, k141_27_60, k141_27_338, k141_18_109, k141_27_325, k141_27_499, k141_26_68, k141_20_23, k141_21_154, k141_18_120, k141_20_305, k141_20_66, k141_20_308, k141_21_24, k141_18_104, k141_27_7, k141_18_67, k141_20_67, k141_27_92, k141_27_5, k141_27_93, k141_18_112, k141_26_26, k141_20_149, k141_20_170, k141_27_3, k141_21_62, k141_27_74, k141_27_67, k141_28_54, k141_18_102, k141_27_438, k141_13_47, k141_26_59, k141_20_10, k141_21_136, k141_28_87, k141_15_31, k141_18_107, k141_21_187